HalomonasmodelV3 (EnuhBlaise/Halomonas-elongata-Genome-Scale-Model): Pentose and glucuronate interconversions
Organism: Halomonas
3 reactions and 2 genes.
The model file names no subsystems; reactions are grouped by the subsystem or pathway that their identifiers have in BiGG, VMH, KEGG or MetaCyc, so a group may be only a fragment of its pathway.

1. Ribitol transport in via proton symporter
   H+ [extracellular space] + Ribitol [extracellular space] => H+ [cytosol] + Ribitol [cytosol]

2. Ribitol dehydrogenase, EC 1.1.1.56
   Nicotinamide adenine dinucleotide + Ribitol <=> H+ + Nicotinamide adenine dinucleotide - reduced + D-Ribulose  (cytosol)
   Genes: fig_2745_489_peg_3214

3. RBK Dr, EC 2.7.1.16, 2.7.1.47
   ATP + D-Ribulose => ADP + H+ + D-Ribulose 5-phosphate  (cytosol)
   Genes: fig_2745_489_peg_1730